# alpha-Linolenic acid metabolism - Saccharolobus islandicus HVE10/4
KEGG pathway sih00592
Organism: Saccharolobus islandicus HVE10/4 (Prokaryotes > Archaea > Thermoproteota > Saccharolobus)
Derived from the reference map by orthology, which does not show that the pathway is active here.
Class: Metabolism > Lipid metabolism

Reactions
  3-Oxo-OPC8-CoA => OPC6-CoA. OPC6-CoA + Acetyl-CoA <=> CoA + 3-Oxo-OPC8-CoA (R07891, EC 2.3.1.16). Catalysed by acetyl-CoA acyltransferase: SiH_0294.
  3-Oxo-OPC6-CoA => OPC4-CoA. OPC4-CoA + Acetyl-CoA <=> CoA + 3-Oxo-OPC6-CoA (R07895, EC 2.3.1.16). Catalysed by acetyl-CoA acyltransferase: SiH_0294.
  3-Oxo-OPC4-CoA => (+)-7-Isojasmonic acid CoA. (+)-7-Isojasmonic acid CoA + Acetyl-CoA <=> CoA + 3-Oxo-OPC4-CoA (R07899, EC 2.3.1.16). Catalysed by acetyl-CoA acyltransferase: SiH_0294.
